Organism: Bos taurus
Category: Metabolic

Summary
A triglyceride (TG, triacylglycerol, TAG, or triacylglyceride) is an ester derived from glycerol and three fatty acids. Triglycerides are the main constituents of body fat in humans and other animals, as well as vegetable fat. They are also present in the blood to enable the bidirectional transference of adipose fat and blood glucose from the liver, and are a major component of human skin oils (Wikipedia). De novo biosynthesis of triglycerides is also known as the phosphatidic acid pathway, and it is mainly associated with the liver and adipose tissue. All membrane-localized enzymes are coloured dark green in the image. First, dihydroxyacetone phosphate (or glycerone phosphate) from glycolysis is used by the cytosolic enzyme glycerol-3-phosphate dehydrogenase [NAD(+)] to synthesize sn-glycerol 3-phosphate. Second, the mitochondrial outer membrane enzyme glycerol-3-phosphate acyltransferase esterifies an acyl-group to the sn-1 position of sn-glycerol 3-phosphate to form 1-acyl-sn-glycerol 3-phosphate (lysophosphatidic acid or LPA). The next three steps are localized to the endoplasmic reticulum membrane. The enzyme 1-acyl-sn-glycerol-3-phosphate acyltransferase converts LPA into phosphatidic acid (1,2-diacyl-sn-glycerol 3-phosphate) by esterifying an acyl-group to the sn-2 position of the glycerol backbone. Next, magnesium-dependent phosphatidate phosphatase catalyzes the conversion of phosphatidic acid into diacylglycerol. Last, the enzyme diacylglycerol O-acyltransferase synthesizes triacylglycerol from diacylglycerol and a fatty acyl-CoA.

Proteins
Glycerol-3-phosphate dehydrogenase [NAD(+)], cytoplasmic (GPD1, Q5EA88); Dihydroxyacetone phosphate acyltransferase (GNPAT, A4IF87); Lipin 1 (LPIN1, E1BPE8); Diacylglycerol O-acyltransferase 1 (DGAT1, Q8MK44); 1-acyl-sn-glycerol-3-phosphate acyltransferase alpha (AGPAT1, Q95JH2)

Metabolites
Coenzyme A; DG(14:0/18:2(9Z,12Z)/0:0); Dihomo-gamma-Linolenoyl-CoA; Dihydroxyacetone phosphate; Glycerol 3-phosphate; Hydrogen Ion; LPA(14:0/0:0); Linoleoyl-CoA; NAD; NADH; PA(14:0/18:2(9Z,12Z)); Phosphate; TG(14:0/18:2(9Z,12Z)/20:3(8Z,11Z,14Z)); Tetradecanoyl-CoA; Water

Reactions and transport
1. NADH + Dihydroxyacetone phosphate + Hydrogen Ion => NAD + Glycerol 3-phosphate; catalysed by Glycerol-3-phosphate dehydrogenase [NAD(+)], cytoplasmic (GPD1)
2. Tetradecanoyl-CoA + Glycerol 3-phosphate => Coenzyme A + LPA(14:0/0:0); catalysed by Dihydroxyacetone phosphate acyltransferase (GNPAT)
3. Transport: LPA(14:0/0:0) [Mitochondrial Outer Membrane] => LPA(14:0/0:0) [Endoplasmic Reticulum Membrane]
4. Linoleoyl-CoA + LPA(14:0/0:0) => Coenzyme A + PA(14:0/18:2(9Z,12Z)); catalysed by 1-acyl-sn-glycerol-3-phosphate acyltransferase alpha (AGPAT1)
5. Water + PA(14:0/18:2(9Z,12Z)) => DG(14:0/18:2(9Z,12Z)/0:0) + Phosphate; catalysed by Lipin 1 (LPIN1)
6. DG(14:0/18:2(9Z,12Z)/0:0) + Dihomo-gamma-Linolenoyl-CoA => Coenzyme A + TG(14:0/18:2(9Z,12Z)/20:3(8Z,11Z,14Z)); catalysed by Diacylglycerol O-acyltransferase 1 (DGAT1)

Linked pathways
Glycolysis via Dihydroxyacetone phosphate

Pathway: De Novo Triacylglycerol Biosynthesis TG(14:0/18:2(9Z,12Z)/20:3(8Z,11Z,14Z)) (SMP0072864, PW073880)